One subsystem of Path2Models BMID000000140247, a genome-scale metabolic model of Pseudomonas aeruginosa (strain UCBPP-PA14): 72 reactions and 158 genes.
The model assigns no subsystems; reactions are grouped by the KEGG pathway of their KEGG reaction, so a group may be only a fragment of its pathway. Arrows are two-way because the pipeline did not curate directions.

reaction | equation | compartment | EC | gene rule | PMID
L-Glutamate:ammonia ligase (ADP-forming) | H(+) + L-glutamine zwitterion + ADP + phosphate ⇌ NH4(+) + ATP + L-glutamate | intracellular | 6.3.1.2 | PA14_03860 or PA14_03880 or PA14_20670 or PA14_38140 or PA14_44240 or PA14_67600 or PA14_72690 or PA14_72850 or PA14_43320 or PA14_46970 or MetaCyc_GI5K_311_MONOMER or MetaCyc_GI5K_313_MONOMER or MetaCyc_GI5K_1661_MONOMER or MetaCyc_GI5K_3085_MONOMER or MetaCyc_GI5K_3577_MONOMER or MetaCyc_GI5K_5510_MONOMER or MetaCyc_GI5K_5915_MONOMER or MetaCyc_GI5K_5930_MONOMER | -
L-glutamate:NAD+ oxidoreductase (deaminating) | H2O + NAD(+) + L-glutamate ⇌ H(+) + NADH(2-) + NH4(+) + 2-oxoglutarate | intracellular | 1.4.1.2, 1.4.1.3, 1.4.1.4 | PA14_24445 or PA14_60710 or PA14_05750 or PA14_66560 or PA14_66570 or MetaCyc_GI5K_1979_MONOMER | -
L-Glutamate:NADP+ oxidoreductase (deaminating) | H2O + NADP(+) + L-glutamate ⇌ H(+) + NH4(+) + 2-oxoglutarate + NADPH | intracellular | 1.4.1.13, 1.4.1.2, 1.4.1.3, 1.4.1.4 | PA14_60710 or PA14_05750 or PA14_24445 or PA14_66560 or PA14_66570 or MetaCyc_GI5K_4956_MONOMER or MetaCyc_GI5K_5425_MONOMER or MetaCyc_GI5K_5426_MONOMER | -
N2-Acetyl-L-ornithine:2-oxoglutarate aminotransferase | 2-oxoglutarate + N(2)-acetyl-L-ornithine zwitterion ⇌ 2-acetamido-5-oxopentanoate + L-glutamate | intracellular | 2.6.1.11 | PA14_06920 or PA14_52720 or MetaCyc_GI5K_4277_MONOMER | -
N-acetyl-L-glutamate-5-semialdehyde:NADP+ 5-oxidoreductase (phosphrylating) | H(+) + N-acetyl-L-gamma-glutamyl phosphate(3-) + NADPH ⇌ 2-acetamido-5-oxopentanoate + NADP(+) + phosphate | intracellular | 1.2.1.38 | PA14_08480 or MetaCyc_GI5K_680_MONOMER | -
(S)-1-pyrroline-5-carboxylate:NADP+ oxidoreductase | 2 H2O + (S)-1-pyrroline-5-carboxylate + NADP(+) ⇌ H(+) + NADPH + L-glutamate | intracellular | 1.5.1.12 | PA14_54170 or MetaCyc_GI5K_4398_MONOMER | -
L-Glutamine amidohydrolase | H2O + L-glutamine zwitterion ⇌ NH4(+) + L-glutamate | intracellular | 1.4.1.13, 1.4.7.1, 3.5.1.2, 3.5.1.38, 4.3.3.6, 6.3.5.4, 6.3.5.5 | PA14_43320 or PA14_46970 or PA14_03860 or PA14_03880 or PA14_20670 or PA14_38140 or PA14_44240 or PA14_67600 or PA14_72690 or PA14_72850 or MetaCyc_GI5K_1552_MONOMER or MetaCyc_GI5K_3041_MONOMER or MetaCyc_GI5K_3503_MONOMER or MetaCyc_GI5K_5138_MONOMER or MetaCyc_GI5K_5140_MONOMER or MetaCyc_GI5K_5425_MONOMER or MetaCyc_GI5K_5426_MONOMER | -
(S)-1-pyrroline-5-carboxylate:NAD+ oxidoreductase | 2 H2O + (S)-1-pyrroline-5-carboxylate + NAD(+) ⇌ H(+) + NADH(2-) + L-glutamate | intracellular | 1.5.1.-, 1.5.1.12 | PA14_54170 | -
acetyl-CoA:L-glutamate N-acetyltransferase | H(+) + CoA + N-acetyl-L-glutamate(2-) ⇌ acetyl-CoA(4-) + L-glutamate | intracellular | 2.1.4.1, 2.3.1.1 | PA14_57210 or PA14_68740 or MetaCyc_GI5K_4650_MONOMER or MetaCyc_GI5K_5601_MONOMER | -
acetyl-CoA:putrescine N-acetyltransferase | H(+) + N-acetylputrescinium + CoA ⇌ putrescine + acetyl-CoA(4-) | intracellular | 2.3.1.57 | PA14_10740 or MetaCyc_GI5K_865_MONOMER | -
S-adenosylmethioninamine:putrescine 3-aminopropyltransferase | H(+) + spermidine(3+) + 5'-S-methyl-5'-thioadenosine ⇌ putrescine + S-adenosylmethioninaminium | intracellular | 2.5.1.16 | PA14_42690 or PA14_63120 or MetaCyc_GI5K_3448_MONOMER | -
S-adenosyl-L-methionine carboxy-lyase [(5-deoxy-5-adenosyl)(3-aminopropyl)methylsulfonium-forming] | H(+) + S-adenosyl-L-methionine ⇌ CO(2) + S-adenosylmethioninaminium | intracellular | 4.1.1.50 | PA14_08390 or PA14_63110 or MetaCyc_GI5K_5155_MONOMER or MetaCyc_GI5K_672_MONOMER | -
S-adenosylmethioninamine:spermidine 3-aminopropyltransferase | H(+) + 5'-S-methyl-5'-thioadenosine + spermine(4+) ⇌ spermidine(3+) + S-adenosylmethioninaminium | intracellular | 2.5.1.16, 2.5.1.22 | PA14_42690 or PA14_63120 or MetaCyc_GI5K_3448_MONOMER | -
Spermidine:(acceptor) oxidoreductase | AH2 + propane-1,3-diamine + 4-ammoniobutanal ⇌ spermidine(3+) + H2O + an oxidized electron acceptor | intracellular | 1.5.99.6 | PA14_16360 | -
L-proline:(acceptor) oxidoreductase | H(+) + AH2 + (S)-1-pyrroline-5-carboxylate ⇌ L-proline + an oxidized electron acceptor | intracellular | 1.5.99.8 | PA14_54170 or PA14_05150 | -
L-Proline:NAD+ 5-oxidoreductase | H(+) + H(+) + NADH(2-) + (S)-1-pyrroline-5-carboxylate ⇌ L-proline + NAD(+) | intracellular | 1.5.1.2, 1.5.99.8 | PA14_05150 or PA14_54170 | -
trans-4-Hydroxy-L-proline:NAD+ 5-oxidoreductase | H(+) + H(+) + NADH(2-) + 1-pyrroline-3-hydroxy-5-carboxylate ⇌ NAD(+) + trans-4-hydroxy-L-proline zwitterion | intracellular | 1.5.1.12, 1.5.1.2 | PA14_05150 | -
trans-4-Hydroxy-L-proline:NADP+ 5-oxidoreductase | H(+) + H(+) + NADPH + 1-pyrroline-3-hydroxy-5-carboxylate ⇌ NADP(+) + trans-4-hydroxy-L-proline zwitterion | intracellular | 1.5.1.12, 1.5.1.2 | PA14_05150 | -
trans-4-Hydroxy-L-proline 2-epimerase | cis-4-hydroxy-D-proline zwitterion ⇌ trans-4-hydroxy-L-proline zwitterion | intracellular | 5.1.1.8 | PA14_47840 | -
trans-4-Hydroxy-L-proline:(acceptor) oxidoreductase | H(+) + FADH2 + 1-pyrroline-3-hydroxy-5-carboxylate ⇌ trans-4-hydroxy-L-proline zwitterion + FAD | intracellular | 1.5.-.-, 1.5.1.12, 1.5.99.8 | PA14_05150 | -
L-Proline,2-oxoglutarate:oxygen oxidoreductase (4-hydroxylating) | CO(2) + succinate(2-) + trans-4-hydroxy-L-proline zwitterion ⇌ L-proline + 2-oxoglutarate + dioxygen | intracellular | 1.14.11.-, 1.14.11.2, 1.14.11.29 | MetaCyc_GI5K_326_MONOMER | -
N2-succinyl-L-ornithine:2-oxoglutarate 5-aminotransferase | N(2)-succinyl-L-ornithinate(1-) + 2-oxoglutarate ⇌ N-succinyl-L-glutamic 5-semialdehyde(2-) + L-glutamate | intracellular | 2.6.1.81 | MetaCyc_GI5K_4277_MONOMER | -
N2-Acetyl-L-ornithine:L-glutamate N-acetyltransferase | L-ornithinium(1+) + N-acetyl-L-glutamate(2-) ⇌ N(2)-acetyl-L-ornithine zwitterion + L-glutamate | intracellular | 2.3.1.35 | PA14_57210 or PA14_68770 or PA14_71180 or MetaCyc_GI5K_4650_MONOMER | -
N2-Acetyl-L-ornithine amidohydrolase | H2O + N(2)-acetyl-L-ornithine zwitterion ⇌ L-ornithinium(1+) + acetate | intracellular | 3.5.1.14, 3.5.1.16 | PA14_68770 or PA14_71180 or PA14_57210 or MetaCyc_GI5K_5603_MONOMER or MetaCyc_GI5K_5794_MONOMER | -
Carbamoyl-phosphate:L-ornithine carbamoyltransferase | H(+) + L-citrulline zwitterion + phosphate ⇌ L-ornithinium(1+) + carbamoyl phosphate(2-) | intracellular | 2.1.3.3 | PA14_18610 or PA14_68340 or MetaCyc_GI5K_1492_MONOMER or MetaCyc_GI5K_5568_MONOMER | -
L-ornithine carboxy-lyase (putrescine-forming) | H(+) + L-ornithinium(1+) ⇌ putrescine + CO(2) | intracellular | 4.1.1.17 | PA14_58630 or MetaCyc_GI5K_4767_MONOMER | -
Urea amidohydrolase | 2 H(+) + urea + H2O ⇌ CO(2) + 2 NH4(+) | intracellular | 3.5.1.5 | PA14_64350 or PA14_64370 or PA14_64390 or MetaCyc_GI5K_5251_MONOMER or MetaCyc_GI5K_5253_MONOMER or MetaCyc_GI5K_5254_MONOMER | -
ATP:carbamate phosphotransferase | 2 H(+) + carbamoyl phosphate(2-) + ADP ⇌ CO(2) + NH4(+) + ATP | intracellular | 2.7.2.2 | PA14_68350 or MetaCyc_GI5K_5569_MONOMER | -
2-oxo-5-Guanidinopentanoate carboxy-lyase | H(+) + 5-guanidino-2-oxopentanoate ⇌ CO(2) + 4-guanidiniumylbutanal | intracellular | 4.1.1.75 | PA14_65795 | -
L-arginine carboxy-lyase (agmatine-forming) | H(+) + L-argininium(1+) ⇌ CO(2) + agmatinium(2+) | intracellular | 4.1.1.19 | PA14_41020 or PA14_63990 or MetaCyc_GI5K_5224_MONOMER | -
Agmatine amidinohydrolase | H2O + agmatinium(2+) ⇌ urea + putrescine | intracellular | 3.5.3.11 | PA14_03770 or MetaCyc_GI5K_303_MONOMER | -
N-Carbamoylputrescine amidohydrolase | 2 H(+) + N-carbamoylputrescinium(1+) + H2O ⇌ putrescine + CO(2) + NH4(+) | intracellular | 3.5.1.53 | PA14_03830 or PA14_48470 or MetaCyc_GI5K_308_MONOMER or MetaCyc_GI5K_3914_MONOMER | -
N2-succinyl-L-arginine iminohydrolase (decarboxylating) | 2 H(+) + N(2)-(3-carboxylatopropionyl)-L-arginine(1-) + 2 H2O ⇌ N(2)-succinyl-L-ornithinate(1-) + CO(2) + 2 NH4(+) | intracellular | 2.6.1.69, 3.5.3.23 | PA14_52660 or MetaCyc_GI5K_4273_MONOMER | -
Carbon-dioxide:ammonia ligase (ADP-forming,carbamate-phosphorylating) | 3 H(+) + carbamoyl phosphate(2-) + 2 ADP + phosphate ⇌ CO(2) + NH4(+) + H2O + 2 ATP | intracellular | 6.3.4.16 | PA14_68350 | -
4-Guanidinobutanamide amidohydrolase | H2O + 4-guanidiniumylbutanamide(1+) ⇌ 4-guanidinobutanoic acid zwitterion + NH4(+) | intracellular | 3.5.1.4 | PA14_10040 or PA14_20560 or PA14_55200 or PA14_56450 or MetaCyc_GI5K_808_MONOMER or MetaCyc_GI5K_1651_MONOMER or MetaCyc_GI5K_4487_MONOMER or MetaCyc_GI5K_4589_MONOMER | -
4-Guanidinobutanal:NAD+ 1-oxidoreductase | 2 H(+) + NADH(2-) + 4-guanidinobutanoic acid zwitterion ⇌ 4-guanidiniumylbutanal + H2O + NAD(+) | intracellular | 1.2.1.54 | PA14_70140 | -
L-1-Pyrroline-3-hydroxy-5-carboxylate:NAD+ oxidoreductase | 2 H2O + NAD(+) + 1-pyrroline-3-hydroxy-5-carboxylate ⇌ H(+) + NADH(2-) + 4-hydroxy-L-glutamate(1-) | intracellular | 1.5.1.-, 1.5.1.12 | PA14_54170 or MetaCyc_GI5K_4398_MONOMER | -
L-1-Pyrroline-3-hydroxy-5-carboxylate:NADP+ oxidoreductase | 2 H2O + NADP(+) + 1-pyrroline-3-hydroxy-5-carboxylate ⇌ H(+) + 4-hydroxy-L-glutamate(1-) + NADPH | intracellular | 1.5.1.12 | PA14_54170 | -
L-erythro-4-Hydroxyglutamate:NAD+ oxidoreductase | H2O + L-4-hydroxyglutamate semialdehyde + NAD(+) ⇌ 2 H(+) + NADH(2-) + 4-hydroxy-L-glutamate(1-) | intracellular | 1.5.1.12, 1.5.99.8 | PA14_54170 | -
N-succinyl-L-glutamate 5-semialdehyde:NAD+ oxidoreductase | 2 H(+) + NADH(2-) + N-(3-carboxylatopropanoyl)-L-glutamate(3-) ⇌ N-succinyl-L-glutamic 5-semialdehyde(2-) + H2O + NAD(+) | intracellular | 1.2.1.71 | PA14_52670 or MetaCyc_GI5K_133_MONOMER or MetaCyc_GI5K_215_MONOMER or MetaCyc_GI5K_384_MONOMER or MetaCyc_GI5K_782_MONOMER or MetaCyc_GI5K_904_MONOMER or MetaCyc_GI5K_954_MONOMER or MetaCyc_GI5K_2750_MONOMER or MetaCyc_GI5K_2919_MONOMER or MetaCyc_GI5K_3007_MONOMER or MetaCyc_GI5K_3540_MONOMER or MetaCyc_GI5K_4133_MONOMER or MetaCyc_GI5K_4274_MONOMER or MetaCyc_GI5K_4434_MONOMER or MetaCyc_GI5K_5286_MONOMER or MetaCyc_GI5K_5711_MONOMER | -
L-Glutamate 5-semialdehyde:NAD+ oxidoreductase | H2O + L-glutamic 5-semialdehyde zwitterion + NAD(+) ⇌ 2 H(+) + NADH(2-) + L-glutamate | intracellular | 1.5.1.12 | PA14_54170 | -
N-succinyl-L-glutamate amidohydrolase | succinate(2-) + L-glutamate ⇌ N-(3-carboxylatopropanoyl)-L-glutamate(3-) + H2O | intracellular | 3.5.1.96 | PA14_52630 or MetaCyc_GI5K_4271_MONOMER | -
ATP:L-glutamate 5-phosphotransferase | ATP + L-glutamate ⇌ L-gamma-glutamyl phosphate(2-) + ADP | intracellular | 2.7.2.11 | PA14_60420 or MetaCyc_GI5K_4932_MONOMER | -
L-glutamate-5-semialdehyde:NADP+ 5-oxidoreductase (phosphorylating) | H(+) + L-gamma-glutamyl phosphate(2-) + NADPH ⇌ L-glutamic 5-semialdehyde zwitterion + NADP(+) + phosphate | intracellular | 1.2.1.41 | PA14_12010 or MetaCyc_GI5K_969_MONOMER | -
R03314 | H(+) + H2O + (S)-1-pyrroline-5-carboxylate ⇌ L-glutamic 5-semialdehyde zwitterion | intracellular | - | - | -
L-Proline:NADP+ 5-oxidoreductase | 2 H(+) + (S)-1-pyrroline-5-carboxylate + NADPH ⇌ L-proline + NADP(+) | intracellular | 1.5.1.2 | PA14_05150 or PA14_54170 or MetaCyc_GI5K_413_MONOMER | -
R07418 | 2 H(+) + 4-(L-gamma-glutamylamino)butanoate + NADPH ⇌ gamma-glutamyl-gamma-aminobutyraldehyde + H2O + NADP(+) | intracellular | 1.2.1.- | PA14_02680 or PA14_09710 | -
R07415 | gamma-L-glutamylputrescinium(1+) + H2O + dioxygen ⇌ gamma-glutamyl-gamma-aminobutyraldehyde + NH4(+) + hydrogen peroxide | intracellular | 1.4.3.- | PA14_28180 or PA14_34680 | -
R07417 | H(+) + H(+) + NADH(2-) + 4-(L-gamma-glutamylamino)butanoate ⇌ gamma-glutamyl-gamma-aminobutyraldehyde + H2O + NAD(+) | intracellular | 1.2.1.- | PA14_02680 or PA14_09710 | -
4-aminobutanal:NAD+ 1-oxidoreductase | H2O + 4-ammoniobutanal + NAD(+) ⇌ 2 H(+) + NADH(2-) + 4-aminobutanoate | intracellular | 1.2.1.-, 1.2.1.19, 1.2.1.3 | PA14_70140 or PA14_35880 or PA14_11810 or PA14_38840 or PA14_51050 or PA14_64740 or MetaCyc_GI5K_2905_MONOMER | -
4-Guanidinobutanoate amidinohydrolase | urea + 4-aminobutanoate ⇌ 4-guanidinobutanoic acid zwitterion + H2O | intracellular | 3.5.3.7 | PA14_46070 or MetaCyc_GI5K_3720_MONOMER | -
L-Arginine:4-aminobutanoate amidinotransferase | L-ornithinium(1+) + 4-guanidinobutanoic acid zwitterion ⇌ 4-aminobutanoate + L-argininium(1+) | intracellular | 2.1.4.1 | PA14_46070 | -
4-Aminobutyraldehyde:NAD+ oxidoreductase | H2O + 4-ammoniobutanal + NADP(+) ⇌ 2 H(+) + 4-aminobutanoate + NADPH | intracellular | 1.2.1.3 | PA14_11810 or PA14_38840 or PA14_51050 or PA14_64740 | -
2-(Nomega-L-arginino)succinate arginine-lyase (fumarate-forming) | L-argininium(1+) + fumarate(2-) ⇌ (N(omega)-L-arginino)succinate(1-) | intracellular | 4.3.2.1 | PA14_69500 or MetaCyc_GI5K_5661_MONOMER | -
L-Citrulline:L-aspartate ligase (AMP-forming) | H(+) + diphosphate(3-) + AMP + (N(omega)-L-arginino)succinate(1-) ⇌ L-citrulline zwitterion + ATP + L-aspartate(1-) | intracellular | 6.3.4.5 | PA14_18740 or MetaCyc_GI5K_1504_MONOMER | -
L-Arginine iminohydrolase | H2O + L-argininium(1+) ⇌ NH4(+) + L-citrulline zwitterion | intracellular | 3.5.3.15, 3.5.3.6 | PA14_68330 or MetaCyc_GI5K_5567_MONOMER | -
N-acetyl-L-citrulline amidohydrolase | H2O + N-acetyl-L-citrullinate ⇌ L-citrulline zwitterion + acetate | intracellular | 3.5.1.16, 3.5.1.- | PA14_68770 or PA14_71180 or MetaCyc_GI5K_5603_MONOMER or MetaCyc_GI5K_5794_MONOMER | -
N-Acetylputrescine acetylhydrolase | putrescine + acetate ⇌ N-acetylputrescinium + H2O | intracellular | 3.5.1.62 | PA14_10740 or MetaCyc_GI5K_337_MONOMER or MetaCyc_GI5K_1221_MONOMER or MetaCyc_GI5K_3732_MONOMER | -
N-Acetylputrescine:oxygen oxidoreductase(deaminating)(flavin-containing) | H(+) + NH4(+) + 4-acetamidobutanal + hydrogen peroxide ⇌ H(+) + N-acetylputrescinium + H2O + dioxygen | intracellular | 1.4.3.4 | PA14_05480 | -
spermidine:(acceptor) oxidoreductase | hydrogen peroxide + propane-1,3-diamine + 4-ammoniobutanal ⇌ spermidine(3+) + H2O + dioxygen | intracellular | 1.5.3.14, 1.5.99.6 | PA14_16360 | -
L-Arginine,NADPH:oxygen oxidoreductase (nitric-oxide-forming) | 4 H2O + 2 L-citrulline zwitterion + 2 nitric oxide + 3 NADP(+) ⇌ H(+) + 4 dioxygen + 3 NADPH + 2 L-argininium(1+) | intracellular | 1.14.13.165, 1.14.13.39 | PA14_68330 | -
L-arginine:pyruvate aminotransferase | pyruvate + L-argininium(1+) ⇌ 5-guanidino-2-oxopentanoate + L-alanine zwitterion | intracellular | 2.6.1.84 | PA14_65770 | -
putrescine:pyruvate aminotransferase | putrescine + pyruvate ⇌ L-alanine zwitterion + 4-ammoniobutanal | intracellular | 2.6.1.- | PA14_03900 | -
putrescine:2-oxoglutarate aminotransferase | putrescine + 2-oxoglutarate ⇌ 4-ammoniobutanal + L-glutamate | intracellular | 2.6.1.29, 2.6.1.82 | MetaCyc_GI5K_2906_MONOMER | -
succinyl-CoA:L-arginine N2-succinyltransferase | H(+) + CoA + N(2)-(3-carboxylatopropionyl)-L-arginine(1-) ⇌ L-argininium(1+) + succinyl-CoA(5-) | intracellular | 2.3.1.109 | PA14_52690 or PA14_52700 | -
Agmatine iminohydrolase | H2O + agmatinium(2+) ⇌ N-carbamoylputrescinium(1+) + NH4(+) | intracellular | 3.5.3.12 | PA14_03810 or PA14_48450 or PA14_48490 or MetaCyc_GI5K_307_MONOMER | -
L-ornithine ammonia-lyase (cyclizing; L-proline-forming) | L-ornithinium(1+) ⇌ L-proline + NH4(+) | intracellular | 4.3.1.12 | PA14_14020 or PA14_64850 or MetaCyc_GI5K_5295_MONOMER | -
Creatinine iminohydrolase | H(+) + creatinine + H2O ⇌ NH4(+) + N-methylhydantoin | intracellular | 3.5.4.1, 3.5.4.21 | PA14_05690 | -
R00135 | H2O + a peptide ⇌ L-proline + a peptide | intracellular | 3.4.11.5 | PA14_67110 | -
N4-Acetylaminobutanal:NAD+ oxidoreductase | 2 H(+) + NADH(2-) + 4-acetamidobutanoate ⇌ 4-acetamidobutanal + H2O + NAD(+) | intracellular | 1.2.1.3 | PA14_11810 or PA14_38840 or PA14_51050 or PA14_64740 or MetaCyc_GI5K_133_MONOMER or MetaCyc_GI5K_215_MONOMER or MetaCyc_GI5K_384_MONOMER or MetaCyc_GI5K_782_MONOMER or MetaCyc_GI5K_904_MONOMER or MetaCyc_GI5K_954_MONOMER or MetaCyc_GI5K_2750_MONOMER or MetaCyc_GI5K_2919_MONOMER or MetaCyc_GI5K_3007_MONOMER or MetaCyc_GI5K_3540_MONOMER or MetaCyc_GI5K_4133_MONOMER or MetaCyc_GI5K_4434_MONOMER or MetaCyc_GI5K_5286_MONOMER or MetaCyc_GI5K_5711_MONOMER | -
ATP:N-acetyl-L-glutamate 5-phosphotransferase | ATP + N-acetyl-L-glutamate(2-) ⇌ N-acetyl-L-gamma-glutamyl phosphate(3-) + ADP | intracellular | 2.7.2.8 | PA14_70280 or MetaCyc_GI5K_5722_MONOMER | -
D-4-Hydroxy-2-oxoglutarate glyoxylate-lyase | pyruvate + glyoxylate ⇌ D-4-hydroxy-2-oxoglutarate | intracellular | 4.1.1.3, 4.1.2.14, 4.1.3.16 | PA14_23090 or PA14_23620 | -

Genes: PA14_64350, PA14_64370, PA14_64390, MetaCyc_GI5K_5251_MONOMER, MetaCyc_GI5K_5253_MONOMER, MetaCyc_GI5K_5254_MONOMER, PA14_68350, MetaCyc_GI5K_5569_MONOMER, PA14_18740, MetaCyc_GI5K_1504_MONOMER, PA14_69500, MetaCyc_GI5K_5661_MONOMER, PA14_24445, PA14_60710, PA14_05750, PA14_66560, PA14_66570, MetaCyc_GI5K_1979_MONOMER, MetaCyc_GI5K_4956_MONOMER, MetaCyc_GI5K_5425_MONOMER, MetaCyc_GI5K_5426_MONOMER, PA14_03860, PA14_03880, PA14_20670, PA14_38140, PA14_44240, PA14_67600, PA14_72690, PA14_72850, PA14_43320, PA14_46970, MetaCyc_GI5K_311_MONOMER, MetaCyc_GI5K_313_MONOMER, MetaCyc_GI5K_1661_MONOMER, MetaCyc_GI5K_3085_MONOMER, MetaCyc_GI5K_3577_MONOMER, MetaCyc_GI5K_5510_MONOMER, MetaCyc_GI5K_5915_MONOMER, MetaCyc_GI5K_5930_MONOMER, MetaCyc_GI5K_1552_MONOMER, MetaCyc_GI5K_3041_MONOMER, MetaCyc_GI5K_3503_MONOMER, MetaCyc_GI5K_5138_MONOMER, MetaCyc_GI5K_5140_MONOMER, PA14_54170, MetaCyc_GI5K_4398_MONOMER, PA14_42690, PA14_63120, MetaCyc_GI5K_3448_MONOMER, PA14_08390, PA14_63110, MetaCyc_GI5K_5155_MONOMER, MetaCyc_GI5K_672_MONOMER, PA14_18610, PA14_68340, MetaCyc_GI5K_1492_MONOMER, MetaCyc_GI5K_5568_MONOMER, PA14_57210, PA14_68740, MetaCyc_GI5K_4650_MONOMER, MetaCyc_GI5K_5601_MONOMER, PA14_70280, MetaCyc_GI5K_5722_MONOMER, PA14_08480, MetaCyc_GI5K_680_MONOMER, PA14_06920, PA14_52720, MetaCyc_GI5K_4277_MONOMER, PA14_68770, PA14_71180, MetaCyc_GI5K_5603_MONOMER, MetaCyc_GI5K_5794_MONOMER, PA14_05150, MetaCyc_GI5K_413_MONOMER, PA14_67110, PA14_23090, PA14_23620, PA14_65770, PA14_65795, PA14_70140, PA14_46070, MetaCyc_GI5K_3720_MONOMER, PA14_10040, PA14_20560, PA14_55200, PA14_56450, MetaCyc_GI5K_808_MONOMER, MetaCyc_GI5K_1651_MONOMER, MetaCyc_GI5K_4487_MONOMER, MetaCyc_GI5K_4589_MONOMER, PA14_41020, PA14_63990, MetaCyc_GI5K_5224_MONOMER, PA14_03770, MetaCyc_GI5K_303_MONOMER, PA14_03810, PA14_48450, PA14_48490, MetaCyc_GI5K_307_MONOMER, PA14_03830, PA14_48470, MetaCyc_GI5K_308_MONOMER, MetaCyc_GI5K_3914_MONOMER, PA14_52690, PA14_52700, PA14_52660, MetaCyc_GI5K_4273_MONOMER, PA14_52670, MetaCyc_GI5K_133_MONOMER, MetaCyc_GI5K_215_MONOMER, MetaCyc_GI5K_384_MONOMER, MetaCyc_GI5K_782_MONOMER, MetaCyc_GI5K_904_MONOMER, MetaCyc_GI5K_954_MONOMER, MetaCyc_GI5K_2750_MONOMER, MetaCyc_GI5K_2919_MONOMER, MetaCyc_GI5K_3007_MONOMER, MetaCyc_GI5K_3540_MONOMER, MetaCyc_GI5K_4133_MONOMER, MetaCyc_GI5K_4274_MONOMER, MetaCyc_GI5K_4434_MONOMER, MetaCyc_GI5K_5286_MONOMER, MetaCyc_GI5K_5711_MONOMER, PA14_52630, MetaCyc_GI5K_4271_MONOMER, PA14_58630, MetaCyc_GI5K_4767_MONOMER, PA14_60420, MetaCyc_GI5K_4932_MONOMER, PA14_12010, MetaCyc_GI5K_969_MONOMER, PA14_28180, PA14_34680, PA14_02680, PA14_09710, PA14_03900, PA14_35880, PA14_11810, PA14_38840, PA14_51050, PA14_64740, MetaCyc_GI5K_2905_MONOMER, PA14_10740, MetaCyc_GI5K_865_MONOMER, PA14_05480, PA14_68330, MetaCyc_GI5K_5567_MONOMER, PA14_14020, PA14_64850, MetaCyc_GI5K_5295_MONOMER, PA14_16360, PA14_47840, PA14_05690, MetaCyc_GI5K_337_MONOMER, MetaCyc_GI5K_1221_MONOMER, MetaCyc_GI5K_3732_MONOMER, MetaCyc_GI5K_2906_MONOMER, MetaCyc_GI5K_326_MONOMER

Subsystem: Arginine and proline metabolism